Pathway: Butanoate metabolism - Pseudomonas putida DLL-E4
KEGG pathway ppud00650
Organism: Pseudomonas putida DLL-E4 (Prokaryotes > Bacteria > other Gammaproteobacteria > Pseudomonas)
Projected from a reference pathway through KEGG orthologs, so not all of it need apply to this organism.
Class: Metabolism > Carbohydrate metabolism

[Ketone body biosynthesis, acetyl-CoA => acetoacetate/3-hydroxybutyrate/acetone (module M00088, partly present)]
(1) Acetyl-CoA <=> Acetoacetyl-CoA. 2 Acetyl-CoA <=> CoA + Acetoacetyl-CoA (R00238, EC 2.3.1.9). Catalysed by acetyl-CoA C-acetyltransferase: DW66_0599, DW66_2075, DW66_3496, DW66_4857.
(2) Acetoacetyl-CoA + Acetyl-CoA => (S)-3-Hydroxy-3-methylglutaryl-CoA. Reaction R01978. No gene is listed for this step.
(3) (S)-3-Hydroxy-3-methylglutaryl-CoA => Acetoacetate + Acetyl-CoA. (S)-3-Hydroxy-3-methylglutaryl-CoA <=> Acetyl-CoA + Acetoacetate (R01360, EC 4.1.3.4). Catalysed by hydroxymethylglutaryl-CoA lyase: DW66_3301.
(4) Acetoacetate <=> (R)-3-Hydroxybutanoate. (R)-3-Hydroxybutanoate + NAD+ <=> Acetoacetate + NADH + H+ (R01361, EC 1.1.1.30). Catalysed by 3-hydroxybutyrate dehydrogenase: DW66_2887.
(5) From the product of step 3: Acetoacetate => Acetone. Reaction R01366. No gene is listed for this step.

[Further reactions]
  4-Aminobutanoate <=> Succinate semialdehyde. 4-Aminobutanoate + 2-Oxoglutarate <=> Succinate semialdehyde + L-Glutamate (R01648, EC 2.6.1.19). Catalysed by 5-aminovalerate/4-aminobutyrate aminotransferase: DW66_0215.
  Succinate semialdehyde => Succinate. Succinate semialdehyde + NAD+ + H2O <=> Succinate + NADH + H+ (R00713, EC 1.2.1.16, 1.2.1.24). Catalysed by succinate-semialdehyde dehydrogenase / glutarate-semialdehyde dehydrogenase: DW66_0214; succinate-semialdehyde dehydrogenase: DW66_3034.
  Succinate semialdehyde => Succinate. Succinate semialdehyde + NADP+ + H2O <=> Succinate + NADPH + H+ (R00714, EC 1.2.1.16, 1.2.1.79). Catalysed by succinate-semialdehyde dehydrogenase / glutarate-semialdehyde dehydrogenase: DW66_0214; succinate-semialdehyde dehydrogenase: DW66_3034.
  Acetoacetate <=> Acetoacetyl-CoA. Succinyl-CoA + Acetoacetate <=> Succinate + Acetoacetyl-CoA (R00410, EC 2.8.3.5). Catalysed by 3-oxoacid CoA-transferase subunit A: DW66_3065; 3-oxoacid CoA-transferase subunit B: DW66_3064.
  Acetoacetate => Acetoacetyl-CoA. ATP + Acetoacetate + CoA <=> AMP + Diphosphate + Acetoacetyl-CoA (R01357, EC 6.2.1.16). Catalysed by acetoacetyl-CoA synthetase: DW66_2885.
  Succinate <=> Fumarate. Quinone + Succinate <=> Hydroquinone + Fumarate (R02164, EC 1.3.5.1). Catalysed by succinate dehydrogenase flavoprotein subunit: DW66_4035; succinate dehydrogenase iron-sulfur subunit: DW66_4034; succinate dehydrogenase cytochrome b subunit: DW66_4037; succinate dehydrogenase membrane anchor subunit: DW66_4036.
  Pyruvate => (S)-2-Acetolactate. (S)-2-Acetolactate + CO2 <=> 2 Pyruvate (R00226, EC 2.2.1.6). Catalysed by acetolactate synthase I/II/III large subunit: DW66_2902, DW66_4494, DW66_4647, DW66_4913; acetolactate synthase I/III small subunit: DW66_4912.
  (R)-Acetoin <=> (R,R)-Butane-2,3-diol. (R,R)-Butane-2,3-diol + NAD+ <=> (R)-Acetoin + NADH + H+ (R02946, EC 1.1.1.4). Catalysed by (R,R)-butanediol dehydrogenase / meso-butanediol dehydrogenase / diacetyl reductase: DW66_0566.
  Diacetyl => (R)-Acetoin. (R)-Acetoin + NAD+ <=> Diacetyl + NADH + H+ (R02855, EC 1.1.1.303). Catalysed by (R,R)-butanediol dehydrogenase / meso-butanediol dehydrogenase / diacetyl reductase: DW66_0566.
  Butanoyl-CoA => Crotonoyl-CoA. Butanoyl-CoA + FAD <=> FADH2 + Crotonoyl-CoA (R01175, EC 1.3.8.1). Catalysed by butyryl-CoA dehydrogenase: DW66_2076.
  Crotonoyl-CoA => Butanoyl-CoA. Butanoyl-CoA + NAD+ <=> Crotonoyl-CoA + NADH + H+ (R01171, EC 1.3.1.44). Catalysed by enoyl-[acyl-carrier protein] reductase / trans-2-enoyl-CoA reductase (NAD+): DW66_4854.
  Crotonoyl-CoA <=> (S)-3-Hydroxybutanoyl-CoA. (S)-3-Hydroxybutanoyl-CoA <=> Crotonoyl-CoA + H2O (R03026, EC 4.2.1.17). Catalysed by enoyl-CoA hydratase: DW66_2077, DW66_2945; 3-hydroxyacyl-CoA dehydrogenase / enoyl-CoA hydratase / 3-hydroxybutyryl-CoA epimerase / enoyl-CoA isomerase: DW66_1992.
  (S)-3-Hydroxybutanoyl-CoA <=> Acetoacetyl-CoA. (S)-3-Hydroxybutanoyl-CoA + NAD+ <=> Acetoacetyl-CoA + NADH + H+ (R01975, EC 1.1.1.35). Catalysed by 3-hydroxyacyl-CoA dehydrogenase / enoyl-CoA hydratase / 3-hydroxybutyryl-CoA epimerase / enoyl-CoA isomerase: DW66_1992.
  (S)-3-Hydroxybutanoyl-CoA <=> Acetoacetyl-CoA. (S)-3-Hydroxybutanoyl-CoA + NADP+ <=> Acetoacetyl-CoA + NADPH + H+ (R01976, EC 1.1.1.157). Catalysed by 3-hydroxybutyryl-CoA dehydrogenase: DW66_2947, DW66_3497.
  (S)-3-Hydroxybutanoyl-CoA <=> (R)-3-Hydroxybutanoyl-CoA (R03276, EC 5.1.2.3). Catalysed by 3-hydroxyacyl-CoA dehydrogenase / enoyl-CoA hydratase / 3-hydroxybutyryl-CoA epimerase / enoyl-CoA isomerase: DW66_1992.
  (R)-3-Hydroxybutanoyl-CoA <=> Crotonoyl-CoA. (R)-3-Hydroxybutanoyl-CoA <=> Crotonoyl-CoA + H2O (R03027, EC 4.2.1.55). Catalysed by 3-hydroxybutyryl-CoA dehydratase: DW66_4336.
  (R)-3-Hydroxybutanoyl-CoA <=> Poly-beta-hydroxybutyrate. n (R)-3-Hydroxybutanoyl-CoA <=> Poly-beta-hydroxybutyrate + n CoA (R04254, EC 2.3.1.304). Catalysed by poly[(R)-3-hydroxyalkanoate] polymerase subunit PhaC: DW66_5238, DW66_5240.
  2-Hydroxyglutarate <=> 2-Hydroxyglutaryl-CoA. Acetyl-CoA + 2-Hydroxyglutarate <=> Acetate + 2-Hydroxyglutaryl-CoA (R04000, EC 2.8.3.12). Catalysed by glutaconate CoA-transferase, subunit A: DW66_4666; glutaconate CoA-transferase, subunit B: DW66_4665.
  Succinyl-CoA <=> Succinate. Succinyl-CoA + Acetate <=> Acetyl-CoA + Succinate (R10343, EC 2.8.3.18). Catalysed by succinyl-CoA:acetate CoA-transferase: DW66_0131.
  meso-2,3-Butanediol <=> (S)-Acetoin. meso-2,3-Butanediol + NAD+ <=> (S)-Acetoin + NADH + H+ (R10504, EC 1.1.1.-). Catalysed by (R,R)-butanediol dehydrogenase / meso-butanediol dehydrogenase / diacetyl reductase: DW66_0566.
